One subsystem of Cucumis_sativus_SEED_model (dengxiao01/model_contorl), a genome-scale metabolic model of Cucumis sativus: 3 reactions and 2 genes.
The model file names no subsystems; reactions are grouped by the subsystem or pathway that their identifiers have in BiGG, VMH, KEGG or MetaCyc, so a group may be only a fragment of its pathway.

reaction | equation | compartment | EC | gene rule | PMID
geranylgeranyl diphosphate isopentenyl diphosphate transtransferase d0 | Isopentenyldiphosphate + Geranylgeranyl diphosphate → PPi + H+ + pendp | stroma_0 | 2.5.1.81 | Cucsa.273850.1 or Cucsa.047950.1 | -
geranylgeranyl diphosphate isopentenyl diphosphate transtransferase m0 | Isopentenyldiphosphate + Geranylgeranyl diphosphate → PPi + H+ + pendp | mitochondria_0 | 2.5.1.81 | Cucsa.273850.1 or Cucsa.047950.1 | -
geranylgeranyl diphosphate isopentenyl diphosphate transtransferase r0 | Isopentenyldiphosphate + Geranylgeranyl diphosphate → PPi + H+ + pendp | endoplasmic_Reticulum_0 | 2.5.1.81 | Cucsa.273850.1 or Cucsa.047950.1 | -

Genes: Cucsa.273850.1, Cucsa.047950.1

Subsystem: ophiobolin F biosynthesis